One subsystem of SRR9220419.asm1 (Gibbons-Lab/2021_microbiome_course_data), a genome-scale metabolic model of an organism or community that the file does not name: 12 reactions.
The model file names no subsystems; reactions are grouped by the subsystem or pathway that their identifiers have in BiGG, VMH, KEGG or MetaCyc, so a group may be only a fragment of its pathway.

1. Benzyl alcohol transport via diffusion (extraorganism to periplasm)
   Benzyl alcohol [periplasm] ⇌ Benzyl alcohol [extracellular space]
   MetaNetX MNXR96361

2. L Carnosine transport via diffusion  extracellular to periplasm
   L-Carnosine [extracellular space] ⇌ L-Carnosine [periplasm]

3. Cellulose export system
   Cellulose (n=4 repeating units) [periplasm] → Cellulose (n=4 repeating units) [extracellular space]

4. Co transport via diffusion (extracellular to periplasm)
   Carbon monoxide [extracellular space] ⇌ Carbon monoxide [periplasm]
   Genes: none (spontaneous)
   MetaNetX MNXR96863

5. Creatine transport via diffusion  extracellular to periplasm
   Creatine cytosol [extracellular space] ⇌ Creatine cytosol [periplasm]

6. Fe-enterobactin transport via ton system (extracellular)
   Fe-enterobactin [extracellular space] + H+ [periplasm] → Fe-enterobactin [periplasm] + H+ [cytosol]
   MetaNetX MNXR99549

7. Indole 3 acetate transport  exterior
   Indole 3 acetate [periplasm] ⇌ Indole 3 acetate [extracellular space]

8. Maltohexaose transport via diffusion (extracellular to periplasm) irreversible
   Maltohexaose [extracellular space] → Maltohexaose [periplasm]
   MetaNetX MNXR101354

9. MaltoseMaltotriose transport via diffusion (extracellular to periplasm) irreversible
   Maltose [extracellular space] → Maltose [periplasm]
   Rhea 33171, 33172; MetaNetX MNXR101364

10. R 3 Hydroxy acid transport diffusion C101  extracellular to periplasm
   3 Hydroxy 4Z decenic acid [periplasm] ⇌ 3 Hydroxy 4Z decenic acid [extracellular space]

11. Salmochelin S4 Fe III transport via ton system extracellular
   H+ [periplasm] + Salmochelin-S4-Fe-III [extracellular space] → H+ [cytosol] + Salmochelin-S4-Fe-III [periplasm]
   MetaNetX MNXR104258

12. Toluene  outer membrane porin transport
   Toluene [extracellular space] ⇌ Toluene [periplasm]
   MetaNetX MNXR104917

Subsystem: Transport, Outer Membrane